Lysine degradation - Lactococcus garvieae ATCC 49156
KEGG pathway lgr00310
Organism: Lactococcus garvieae ATCC 49156 (Prokaryotes > Bacteria > Bacilli > Lactococcus)
The steps and any description are KEGG's general ones. This genome's genes are matched to them by orthology.
Class: Metabolism > Amino acid metabolism

[Reactions]
* Acetoacetyl-CoA => Acetyl-CoA. 2 Acetyl-CoA <=> CoA + Acetoacetyl-CoA (R00238, EC 2.3.1.9). Catalysed by acetyl-CoA C-acetyltransferase: LCGT_1221.
* Enzyme N6-(dihydrolipoyl)lysine => Enzyme N6-(lipoyl)lysine. Enzyme N6-(dihydrolipoyl)lysine + NAD+ <=> Enzyme N6-(lipoyl)lysine + NADH + H+ (R07618, EC 1.8.1.4). Catalysed by dihydrolipoyl dehydrogenase: LCGT_0029.
